Cardiolipin Biosynthesis CL(18:1(9Z)/22:5(7Z,10Z,13Z,16Z,19Z)/22:5(4Z,7Z,10Z,13Z,16Z)/22:5(7Z,10Z,13Z,16Z,19Z)) (SMP0094691, PW095712)

Organism: Rattus norvegicus
Category: Metabolic

Description:
Cardiolipin (CL) is an important component of the inner mitochondrial membrane where it constitutes about 20% of the total lipid composition. It is essential for the optimal function of numerous enzymes that are involved in mitochondrial energy metabolism (Wikipedia). Cardiolipin biosynthesis occurs mainly in the mitochondria, but there also exists an alternative synthesis route for CDP-diacylglycerol that takes place in the endoplasmic reticulum. This second route may supplement this pathway. All membrane-localized enzymes are coloured dark green in the image. First, dihydroxyacetone phosphate (or glycerone phosphate) from glycolysis is used by the cytosolic enzyme glycerol-3-phosphate dehydrogenase [NAD(+)] to synthesize sn-glycerol 3-phosphate. Second, the mitochondrial outer membrane enzyme glycerol-3-phosphate acyltransferase esterifies an acyl-group to the sn-1 position of sn-glycerol 3-phosphate to form 1-acyl-sn-glycerol 3-phosphate (lysophosphatidic acid or LPA). Third, the enzyme 1-acyl-sn-glycerol-3-phosphate acyltransferase converts LPA into phosphatidic acid (PA or 1,2-diacyl-sn-glycerol 3-phosphate) by esterifying an acyl-group to the sn-2 position of the glycerol backbone. PA is then transferred to the inner mitochondrial membrane to continue cardiolipin synthesis. Fourth, magnesium-dependent phosphatidate cytidylyltransferase catalyzes the conversion of PA into CDP-diacylglycerol. Fifth, CDP-diacylglycerol--glycerol-3-phosphate 3-phosphatidyltransferase synthesizes phosphatidylglycerophosphate (PGP). Sixth, phosphatidylglycerophosphatase and protein-tyrosine phosphatase dephosphorylates PGP to form phosphatidylglycerol (PG). Last, cardiolipin synthase catalyzes the synthesis of cardiolipin by transferring a phosphatidyl group from a second CDP-diacylglycerol to PG. It requires a divalent metal cation cofactor.

Proteins:
Phosphatidate cytidylyltransferase (Cds2, G3V8W2); Phosphatidylglycerophosphatase and protein-tyrosine phosphatase 1 (Ptpmt1, G3V7B6); CDP-diacylglycerol--glycerol-3-phosphate 3-phosphatidyltransferase (Pgs1, D4A5W8); Cardiolipin synthase (CMP-forming) (Crls1, Q5U2V5); Glycerol-3-phosphate dehydrogenase [NAD(+)] (Gpd1l, D3ZAP9); Glycerol-3-phosphate acyltransferase 2, mitochondrial (Gpat2, D3ZI76); 1-acylglycerol-3-phosphate O-acyltransferase 1

Metabolites:
CDP-DG(18:1(9Z)/22:5(7Z,10Z,13Z,16Z,19Z)); CDP-DG(22:5(4Z,7Z,10Z,13Z,16Z)/22:5(7Z,10Z,13Z,16Z,19Z)); CL(18:1(9Z)/22:5(7Z,10Z,13Z,16Z,19Z)/22:5(4Z,7Z,10Z,13Z,16Z)/22:5(7Z,10Z,13Z,16Z,19Z)); Clupanodonoyl-CoA; Coenzyme A; Cytidine monophosphate; Cytidine triphosphate; Dihydroxyacetone phosphate; Glycerol 3-phosphate; Hydrogen Ion; LPA(18:1(9Z)/0:0); NAD; NADH; Oleoyl-CoA; PA(18:1(9Z)/22:5(7Z,10Z,13Z,16Z,19Z)); PG(18:1(9Z)/22:5(7Z,10Z,13Z,16Z,19Z)); PGP(18:1(9Z)/22:5(7Z,10Z,13Z,16Z,19Z)); Phosphate; Pyrophosphate; Water

Steps:
1. NADH + Dihydroxyacetone phosphate + Hydrogen Ion => NAD + Glycerol 3-phosphate; catalyst: Glycerol-3-phosphate dehydrogenase [NAD(+)], cytoplasmic (Gpd1l)
2. Oleoyl-CoA + Glycerol 3-phosphate => Coenzyme A + LPA(18:1(9Z)/0:0); catalyst: Glycerol-3-phosphate acyltransferase 2, mitochondrial (Gpat2)
3. Clupanodonoyl-CoA + LPA(18:1(9Z)/0:0) => Coenzyme A + PA(18:1(9Z)/22:5(7Z,10Z,13Z,16Z,19Z)); catalyst: 1-acylglycerol-3-phosphate O-acyltransferase 1
4. Transport: PA(18:1(9Z)/22:5(7Z,10Z,13Z,16Z,19Z)) [Mitochondrial Outer Membrane] => PA(18:1(9Z)/22:5(7Z,10Z,13Z,16Z,19Z)) [Mitochondrial Inner Membrane]
5. Cytidine triphosphate + PA(18:1(9Z)/22:5(7Z,10Z,13Z,16Z,19Z)) => CDP-DG(18:1(9Z)/22:5(7Z,10Z,13Z,16Z,19Z)) + Pyrophosphate; catalyst: Phosphatidate cytidylyltransferase (Cds2); EC 2.7.7.41
6. CDP-DG(18:1(9Z)/22:5(7Z,10Z,13Z,16Z,19Z)) + Glycerol 3-phosphate => Cytidine monophosphate + PGP(18:1(9Z)/22:5(7Z,10Z,13Z,16Z,19Z)); catalyst: CDP-diacylglycerol--glycerol-3-phosphate 3-phosphatidyltransferase (Pgs1); EC 2.7.8.5
7. Water + PGP(18:1(9Z)/22:5(7Z,10Z,13Z,16Z,19Z)) => PG(18:1(9Z)/22:5(7Z,10Z,13Z,16Z,19Z)) + Phosphate; catalyst: Phosphatidylglycerophosphatase and protein-tyrosine phosphatase 1 (Ptpmt1)
8. PG(18:1(9Z)/22:5(7Z,10Z,13Z,16Z,19Z)) + CDP-DG(22:5(4Z,7Z,10Z,13Z,16Z)/22:5(7Z,10Z,13Z,16Z,19Z)) => CL(18:1(9Z)/22:5(7Z,10Z,13Z,16Z,19Z)/22:5(4Z,7Z,10Z,13Z,16Z)/22:5(7Z,10Z,13Z,16Z,19Z)) + Cytidine monophosphate; catalyst: Cardiolipin synthase (CMP-forming) (Crls1)

Linked pathways:
Glycolysis via Dihydroxyacetone phosphate